# Cardiolipin Biosynthesis CL(14:0/i-16:0/i-19:0/20:0) (SMP0278149)

Organism: Mus musculus
Category: Metabolite Pathway / Metabolic

## Summary
Cardiolipin (CL) is an important component of the inner mitochondrial membrane where it constitutes about 20% of the total lipid composition. It is essential for the optimal function of numerous enzymes that are involved in mitochondrial energy metabolism (Wikipedia). Cardiolipin biosynthesis occurs mainly in the mitochondria, but there also exists an alternative synthesis route for CDP-diacylglycerol that takes place in the endoplasmic reticulum. This second route may supplement this pathway. All membrane-localized enzymes are coloured dark green in the image. First, dihydroxyacetone phosphate (or glycerone phosphate) from glycolysis is used by the cytosolic enzyme glycerol-3-phosphate dehydrogenase [NAD(+)] to synthesize sn-glycerol 3-phosphate. Second, the mitochondrial outer membrane enzyme glycerol-3-phosphate acyltransferase esterifies an acyl-group to the sn-1 position of sn-glycerol 3-phosphate to form 1-acyl-sn-glycerol 3-phosphate (lysophosphatidic acid or LPA). Third, the enzyme 1-acyl-sn-glycerol-3-phosphate acyltransferase converts LPA into phosphatidic acid (PA or 1,2-diacyl-sn-glycerol 3-phosphate) by esterifying an acyl-group to the sn-2 position of the glycerol backbone. PA is then transferred to the inner mitochondrial membrane to continue cardiolipin synthesis. Fourth, magnesium-dependent phosphatidate cytidylyltransferase catalyzes the conversion of PA into CDP-diacylglycerol. Fifth, CDP-diacylglycerol--glycerol-3-phosphate 3-phosphatidyltransferase synthesizes phosphatidylglycerophosphate (PGP). Sixth, phosphatidylglycerophosphatase and protein-tyrosine phosphatase dephosphorylates PGP to form phosphatidylglycerol (PG). Last, cardiolipin synthase catalyzes the synthesis of cardiolipin by transferring a phosphatidyl group from a second CDP-diacylglycerol to PG. It requires a divalent metal cation cofactor.

## References
PMID 3027100, PMID 3755721, PMID 3015943, PMID 1721057, PMID 16682971, PMID 16141072